One subsystem of TBhypo680 (joshamilton/Hamilton_acI_2017), a genome-scale metabolic model of an organism or community that the file does not name: 4 reactions and 4 genes.
The model file names no subsystems; reactions are grouped by the subsystem or pathway that their identifiers have in BiGG, VMH, KEGG or MetaCyc, so a group may be only a fragment of its pathway.

- LL-2,6-Diaminopimelate <=> meso-2,6-Diaminopimelate in the cytosol. LL-2,6-Diaminoheptanedioate 2-epimerase (EC 5.1.1.7), encoded by TBhypo680_CDS_1628.
- meso-2,6-Diaminopimelate + UDP-N-acetylmuramoyl-L-alanyl-D-glutamate => UDP-N-acetylmuramoyl-L-alanyl-D-gamma-glutamyl-meso-2-6-diaminopimelate in the cytosol. UDP-N-acetylmuramoyl-L-alanyl-D-glutamate:meso-2,6- (EC 6.3.2.13), encoded by TBhypo680_CDS_2389.
- meso-2,6-Diaminopimelate => L-Lysine in the cytosol. meso-2,6-Diaminoheptanedioate carboxy-lyase (EC 4.1.1.20), encoded by TBhypo680_CDS_2020.
- N-Succinyl-L-2-amino-6-oxopimelate => Succinyl-CoA + tetrahydrodipicolinate in the cytosol. Succinyl-CoA:2,3,4,5-tetrahydropyridine-2,6-dicarboxylate (EC 2.3.1.117), encoded by TBhypo680_CDS_1343.

Genes: TBhypo680_CDS_1628, TBhypo680_CDS_2389, TBhypo680_CDS_2020, TBhypo680_CDS_1343

Subsystem: Lysine biosynthesis